One subsystem of SRR9222129.asm1 (Gibbons-Lab/2021_microbiome_course_data), a genome-scale metabolic model of an organism or community that the file does not name: 10 reactions and 7 genes.
The model file names no subsystems; reactions are grouped by the subsystem or pathway that their identifiers have in BiGG, VMH, KEGG or MetaCyc, so a group may be only a fragment of its pathway.

1. 6-phospho-beta-galactosidase
   H2O + Lactose-6-phosphate <-> D-Galactose 6-phosphate + Beta-D-Glucose  (cytosol)
   Genes: k141_3_122

2. ATP D-glucose 6-phosphotransferase
   ATP + Beta-D-Glucose -> ADP + Beta D glucose 6 phosphate + H+  (cytosol)
   Genes: k141_52_22

3. Arbutin 6-phosphate glucohydrolase
   Arbutin 6-phosphate + H2O -> Beta D glucose 6 phosphate + Hydroquinone  (cytosol)
   Genes: k141_3_122

4. Acetolactate decarboxylase, EC 4.1.1.5
   (S)-2-Acetolactate + H+ -> R Acetoin + CO2  (cytosol)
   Genes: k141_80_108
   Rhea 21580, 21581; KEGG R02948; MetaNetX MNXR95270

5. N-acetyl-D-mannosamine kinase
   N-Acetyl-D-mannosamine + ATP -> N-Acetyl-D-mannosamine 6-phosphate + ADP + H+  (cytosol)
   Genes: k141_52_74

6. Gluconokinase
   ATP + D-Gluconate -> 6-Phospho-D-gluconate + ADP + H+  (cytosol)

7. Hexokinase (D-glucose:ATP)
   ATP + D-Glucose -> ADP + D-Glucose 6-phosphate + H+  (cytosol)
   Genes: k141_52_22

8. NAD synthase (nh3)
   ATP + Deamino-NAD+ + Ammonium -> AMP + NAD+ + Diphosphate + H+  (cytosol)
   Genes: k141_74_114

9. Phosphoglycolate phosphatase
   2-Phosphoglycolate + H2O -> Glycolate + Phosphate  (cytosol)
   Genes: k141_68_57

10. Tagatose-6-phosphate kinase
   ATP + D-Tagatose 6-phosphate -> ADP + D-Tagatose 1,6-biphosphate + H+  (cytosol)
   Genes: k141_29_25

Subsystem: Carbohydrate Metabolism